AGORA 1.03 Eikenella corrodens ATCC 23834: Glycolysis/gluconeogenesis
Organism: Eikenella corrodens ATCC 23834
23 reactions and 22 genes.

1. alcohol dehydrogenase (ethanol), EC 1.1.1.1, 1.1.1.71
   ethanol + NAD+ ⇌ acetaldehyde + H+ + NADH  (cytosol)
   Genes: (g.2194.peg.1654 or g.2194.peg.669) or (g.2194.peg.669 or g.2194.peg.1654)

2. Aldehyde Dehydrogenase (Acetaldehyde, NAD), EC 1.2.1.3, 1.2.1.5
   acetaldehyde + H2O + NAD+ → acetate + 2 H+ + NADH  (cytosol)
   Genes: g.2194.peg.383

3. Enolase, EC 4.2.1.11
   D-Glycerate 2-phosphate ⇌ H2O + Phosphoenolpyruvate  (cytosol)
   Genes: 546274.4.peg.1457

4. L-Lactate Dehydrogenase, EC 1.1.1.27
   (S)-lactate + NAD+ ⇌ H+ + NADH + pyruvate  (cytosol)
   Genes: g.2194.peg.223 or g.2194.peg.223

5. pyruvate dehydrogenase (lipoamide), EC 1.2.4.1
   H+ + lipoamide + pyruvate → S-Acetyldihydrolipoamide + CO2  (cytosol)

6. pyruvate dehydrogenase (dihydrolipoamide) reversible, EC 2.3.1.12, 2.3.1.168
   S-Acetyldihydrolipoamide + CoA ⇌ Acetyl-CoA + dihydrolipoamide  (cytosol)
   Genes: g.2194.peg.6

7. pyruvate dehydrogenase (dihydrolipoamide dehydrogenase)
   dihydrolipoamide + NAD+ → H+ + lipoamide + NADH  (cytosol)
   Genes: g.2194.peg.65 or g.2194.peg.546 or g.2194.peg.997

8. phosphoenolpyruvate synthase, EC 2.7.9.2
   ATP + H2O + pyruvate → AMP + 2 H+ + Phosphoenolpyruvate + phosphate  (cytosol)
   Genes: g.2194.peg.1984

9. Phosphoenolpyruvate Carboxykinase (GTP)
   GTP + Oxaloacetate → CO2 + GDP + Phosphoenolpyruvate  (cytosol)
   Genes: g.2194.peg.439

10. Phosphofructokinase, EC 2.7.1.11, 2.7.1.144, 2.7.1.56
   ATP + D-Tagatose 6-phosphate → ADP + H+ + D-Tagatose 1,6-biphosphate  (cytosol)
   Genes: g.2194.peg.1638

11. Phosphoglycerate Mutase, EC 5.4.2.1, 5.4.2.11, 5.4.2.12
   D-Glycerate 2-phosphate ⇌ 3-Phospho-D-glycerate  (cytosol)
   Genes: 546274.4.peg.465

12. Phosphoglycerate Kinase, EC 2.7.2.3
   3-Phospho-D-glycerate + ATP ⇌ 3-Phospho-D-glyceroyl phosphate + ADP  (cytosol)
   Genes: 546274.4.peg.1824

13. Diphosphoglyceromutase, EC 5.4.2.4
   3-Phospho-D-glyceroyl phosphate ⇌ 2,3-bisphosphonato-D-glycerate(5-) + H+  (cytosol)
   Genes: g.2194.peg.859

14. Glyceraldehyde-3-Phosphate Dehydrogenase, EC 1.2.1.12, 1.2.1.59
   Glyceraldehyde 3-phosphate + NAD+ + phosphate ⇌ 3-Phospho-D-glyceroyl phosphate + H+ + NADH  (cytosol)
   Genes: 546274.4.peg.42

15. D-Glyceraldehyde-3-phosphate:NADP+ oxidoreductase(phosphorylating)
   Glyceraldehyde 3-phosphate + NADP+ + phosphate ⇌ 3-Phospho-D-glyceroyl phosphate + H+ + NADPH  (cytosol)
   Genes: g.2194.peg.2236

16. Phosphoglucomutase, EC 5.4.2.2, 5.4.2.5, 5.4.2.8
   D-Glucose 1-phosphate ⇌ D-Glucose 6-phosphate  (cytosol)
   Genes: g.2194.peg.859

17. alpha-D-Glucose 6-phosphate ketol-isomerase, EC 5.1.3.15, 5.3.1.9
   D-Glucose 6-phosphate ⇌ beta-D-glucose 6-phosphate  (cytosol)
   Genes: g.2194.peg.1685

18. beta-D-Glucose 6-phosphate ketol-isomerase, EC 5.3.1.9
   beta-D-glucose 6-phosphate ⇌ D-Fructose 6-phosphate  (cytosol)
   Genes: g.2194.peg.1685

19. Phosphofructokinase, EC 2.7.1.11
   ATP + D-Fructose 6-phosphate → ADP + D-Fructose 1,6-bisphosphate + H+  (cytosol)
   Genes: g.2194.peg.1638

20. Fructose-Bisphosphate Aldolase, EC 4.1.2.13
   D-Fructose 1,6-bisphosphate ⇌ Dihydroxyacetone phosphate + Glyceraldehyde 3-phosphate  (cytosol)
   Genes: 546274.4.peg.1592

21. Triose-Phosphate Isomerase, EC 5.3.1.1
   Dihydroxyacetone phosphate ⇌ Glyceraldehyde 3-phosphate  (cytosol)
   Genes: 546274.4.peg.1603

22. Fructose-Bisphosphatase, EC 3.1.3.11
   D-Fructose 1,6-bisphosphate + H2O → D-Fructose 6-phosphate + phosphate  (cytosol)
   Genes: 546274.4.peg.33

23. Glucose-6-Phosphate Isomerase, EC 5.3.1.9
   D-Glucose 6-phosphate ⇌ D-Fructose 6-phosphate  (cytosol)
   Genes: 546274.4.peg.2125